One subsystem of AGORA2 Escherichia coli P0304777 3, a genome-scale metabolic model of Escherichia coli P0304777 3, version 2.01: 18 reactions and 16 genes.

1. L-aspartate oxidase, EC 1.4.3.16
   L-aspartate + H2O + O2 => Hydrogen peroxide + Ammonium + Oxaloacetate  (cytosol)
   Genes: ECP03047773_RS09475

2. L-aspartate oxidase, EC 1.4.3.16
   L-aspartate + Fumarate => H+ + Iminoaspartate + Succinate  (cytosol)

3. quinolinate synthase, EC 4.1.99.-
   Dihydroxyacetone phosphate + Iminoaspartate => 2 H2O + phosphate + quinolinate(2-)  (cytosol)
   Genes: 1116165.3.1010.peg

4. Nicotinate-Nucleotide Diphosphorylase (Carboxylating), EC 2.4.2.19
   2 H+ + 5-Phospho-alpha-D-ribose 1-diphosphate + quinolinate(2-) => CO2 + Nicotinate D-ribonucleotide + Diphosphate  (cytosol)
   Genes: 1116165.3.451.peg

5. Nicotinate-Nucleotide Adenylyltransferase, EC 2.7.7.1, 2.7.7.18
   ATP + H+ + Nicotinate D-ribonucleotide => Deamino-NAD+ + Diphosphate  (cytosol)
   Genes: 1116165.3.950_4.peg

6. NAD synthase (nh3), EC 6.3.1.5, 6.3.5.1
   ATP + Deamino-NAD+ + Ammonium => AMP + H+ + NAD+ + Diphosphate  (cytosol)
   Genes: 1116165.3.2151.peg

7. Nicotinate-nucleotide dimethylbenzimidazole phosphoribosyltransferase, EC 2.4.2.21
   5,6-Dimethylbenzimidazole + Nicotinate D-ribonucleotide => N1-(5-Phospho-alpha-D-ribosyl)-5,6-dimethylbenzimidazole + H+ + Nicotinate  (cytosol)
   Genes: ECP03047773_RS12440

8. NAPRTase, EC 2.4.2.11
   H+ + Nicotinate + 5-Phospho-alpha-D-ribose 1-diphosphate => Nicotinate D-ribonucleotide + Diphosphate  (cytosol)
   Genes: ECP03047773_RS17870

9. Nicotinate D-Ribonucleotide Phosphohydrolase, EC 3.1.3.-, 3.1.3.5
   H2O + Nicotinate D-ribonucleotide => Nicotinate D-ribonucleoside + phosphate  (cytosol)
   Genes: ECP03047773_RS20005

10. nucleotide phosphatase, EC 2.4.2.1
   H+ + Nicotinate + alpha-D-Ribose 1-phosphate <=> Nicotinate D-ribonucleoside + phosphate  (cytosol)
   Genes: ECP03047773_RS00125

11. L-aspartate oxidase, EC 1.4.3.16
   L-aspartate + O2 => Hydrogen peroxide + H+ + Iminoaspartate  (cytosol)
   Genes: 1116165.3.3058.peg

12. NAD Kinase, EC 2.7.1.23
   ATP + NAD+ => ADP + H+ + NADP+  (cytosol)
   Genes: ECP03047773_RS09205

13. NAD kinase (dTTP), EC 2.7.1.23
   dTTP + NAD+ => dTDP + H+ + NADP+  (cytosol)
   Genes: ECP03047773_RS09205

14. nicotinamide-nucleotide adenylyltransferase, EC 2.7.7.1, 2.7.7.18
   ATP + H+ + NMN => NAD+ + Diphosphate  (cytosol)
   Genes: ECP03047773_RS00095

15. NMN phosphatase, EC 3.1.3.2
   ADP + H+ + NMN => ATP + N-Ribosylnicotinamide  (cytosol)
   Genes: ECP03047773_RS00095

16. Purine-Nucleoside Phosphorylase, EC 2.4.2.-, 2.4.2.1
   phosphate + N-Ribosylnicotinamide <=> H+ + Nicotinamide + alpha-D-Ribose 1-phosphate  (cytosol)
   Genes: ECP03047773_RS00125

17. nicotinamidase, EC 3.5.1.19
   H2O + Nicotinamide => Nicotinate + Ammonium  (cytosol)
   Genes: ECP03047773_RS13610

18. NAD(P) transhydrogenase (B-specific), EC 1.6.1.1
   NAD+ + NADPH <=> NADH + NADP+  (cytosol)
   Genes: ECP03047773_RS02360 or ECP03047773_RS14435 or ECP03047773_RS14440

Genes: ECP03047773_RS09475, 1116165.3.3058.peg, ECP03047773_RS09205, 1116165.3.2151.peg, ECP03047773_RS17870, ECP03047773_RS00095, ECP03047773_RS13610, 1116165.3.950_4.peg, ECP03047773_RS12440, 1116165.3.451.peg, ECP03047773_RS00125, ECP03047773_RS20005, 1116165.3.1010.peg, ECP03047773_RS02360, ECP03047773_RS14435, ECP03047773_RS14440

Subsystem: NAD metabolism